ABA precursors in an organism or community that the file does not name
Subsystem of Model Exported from COBRA Toolbox (emilpaulitz/PCM), a genome-scale metabolic model of an organism or community that the file does not name. It holds 10 reactions and 3 genes.

reaction | equation | compartment | EC | gene rule | PMID
R06948: violaxanthin-neoxanthin isomerase (epoxide-opening) | Violaxanthin + 0.447296 prot_standard -> neoxanthin | chloroplast | 5.3.99.9 | - | -
R06948_REV: violaxanthin-neoxanthin isomerase (epoxide-opening) (reversible) | neoxanthin + 0.447296 prot_standard -> Violaxanthin | chloroplast | 5.3.99.9 | - | -
R06949_EXP_1: rxn04758 | neoxanthin + 10.2201 prot_G01014 -> 9'-cis-Neoxanthin | chloroplast | 1.14.15.24 | ATws_4_4G32880 | -
R06949_REV_EXP_1: R06949 (reversible) | 9'-cis-Neoxanthin + 10.2201 prot_G01014 -> neoxanthin | chloroplast | 1.14.15.24 | ATws_4_4G32880 | -
R06949_EXP_2: rxn04758 | neoxanthin + 0.413343 prot_G01368 -> 9'-cis-Neoxanthin | chloroplast | 1.14.15.24 | ATws_4_5G51150 | -
R06949_REV_EXP_2: R06949 (reversible) | 9'-cis-Neoxanthin + 0.413343 prot_G01368 -> neoxanthin | chloroplast | 1.14.15.24 | ATws_4_5G51150 | -
R06952: 9'-cis-Neoxanthin:9-cis-epoxycarotenoid dioxygenase | O2, oxygen + 9'-cis-Neoxanthin + 0.650204 prot_G00813 -> Xanthoxin + C25-Allenic-apo-aldehyde | chloroplast | 1.13.11.51 | ATws_4_3G23540 | -
R06952_REV: 9'-cis-Neoxanthin:9-cis-epoxycarotenoid dioxygenase (reversible) | Xanthoxin + C25-Allenic-apo-aldehyde + 0.42529 prot_G00813 -> O2, oxygen + 9'-cis-Neoxanthin | chloroplast | 1.13.11.51 | ATws_4_3G23540 | -
Tr_xanth: Xanthoxin transporter, precursor for ABA production | Xanthoxin [chloroplast] -> Xanthoxin [cytosol] | several | - | - | -
Boundary reactions, chloroplast, leaves the system: C25-Allenic-apo-aldehyde.

Genes: ATws_4_4G32880, ATws_4_5G51150, ATws_4_3G23540